eciCG875 (xueliang20/MPECMM): genome-scale metabolic model of Corynebacterium glutamicum ATCC 13032
File eciCG875.mat in the GitHub repository xueliang20/MPECMM.

The model has 4239 reactions, 1946 metabolites and 769 genes. Metabolites by compartment: cytosol 1045, unstated 591, extracellular space 308, C 2.
The model file names no subsystems; reactions are grouped by the subsystem or pathway that their identifiers have in BiGG, VMH, KEGG or MetaCyc, so a group may be only a fragment of its pathway.

Subsystems (reactions, genes):
- Transport: 783, 97
- Exchange and demand reactions: 658, 0
- Cofactor and Prosthetic Group Biosynthesis: 303, 116
- Cell Envelope Biosynthesis: 268, 41
- Nucleotide Salvage Pathway: 213, 36
- Alternate Carbon Metabolism: 188, 73
- Exchange: 160, 2
- Reactions with no subsystem: 143, 0
- Glycerophospholipid metabolism: 136, 0
- Oxidative Phosphorylation: 76, 32
- Transport, Inner Membrane: 72, 0
- Inorganic Ion Transport and Metabolism: 68, 54
- Purine and Pyrimidine Biosynthesis: 55, 23
- Tyrosine, Tryptophan, and Phenylalanine Metabolism: 50, 21
- Arginine and proline metabolism: 50, 0
- Membrane Lipid Metabolism: 45, 11
- Glycerophospholipid Metabolism: 41, 15
- Methionine Metabolism: 37, 12
- Glycolysis / Gluconeogenesis: 34, 0
- Exchange/demand reaction: 34, 0
- Citric Acid Cycle: 33, 12
- Threonine and Lysine Metabolism: 30, 15
- Cysteine Metabolism: 29, 13
- Aromatic Compounds Degradation, B Ketoadipate pathway: 29, 0
- Arginine and Proline Metabolism: 25, 33
- Carbohydrates and related molecules: 25, 0
- Murein Biosynthesis: 24, 6
- Folate Metabolism: 24, 5
- tRNA charging: 24, 2
- tRNA Charging: 21, 83
- Valine, leucine, and isoleucine metabolism: 21, 0
- Glycine and Serine Metabolism: 19, 7
- Histidine metabolism: 18, 0
- Glycolysis/Gluconeogenesis: 17, 24
- Anaplerotic Reactions: 16, 7
- Alanine and Aspartate Metabolism: 16, 7
- Valine, Leucine, and Isoleucine Metabolism: 15, 11
- Nitrogen metabolism: 15, 0
- Inositol phosphate metabolism: 13, 9
- Fatty Acid Metabolism: 13, 0
- Murein Recycling: 12, 1
- Unassigned Reaction: 12, 0
- Pyruvate metabolism: 11, 0
- NAD Metabolism: 11, 0
- Pentose phosphate pathway: 11, 0
- Histidine Metabolism: 9, 11
- Tryptophan metabolism: 9, 0
- Complex Alcohol Metabolism: 9, 0
- Fatty acid synthesis: 9, 0
- Porphyrin and chlorophyll metabolism: 9, 0
- Pyruvate Metabolism: 8, 10
- Pentose Phosphate Pathway: 8, 7
- Glutamate metabolism: 8, 4
- Carbohydrate Metabolism: 8, 0
- Fatty Acid Degradation: 8, 0
- Transport, extracellular: 8, 0
- Nucleotides: 8, 0
- Methylglyoxal Metabolism: 7, 2
- Thiamine metabolism: 7, 0
- Central Metabolism: 7, 0
- Cofactor and Prosthetic Group Metabolism: 7, 0
- Glyoxylate Metabolism: 6, 1
- Propanoate metabolism: 6, 0
- Tyrosine metabolism: 6, 0
- Pantothenate and CoA biosynthesis: 6, 0
- Lysine metabolism: 6, 0
- Nucleotide Metabolism: 6, 0
- Galactose metabolism: 6, 0
- Nitrogen Metabolism: 5, 6
- Alanine, aspartate and glutamate metabolism: 5, 0
- Purine metabolism: 5, 0
- Glycerolipid metabolism: 5, 0
- Energy Production and Conversion: 4, 0
- Polyprenyl Metabolism: 4, 0
- Riboflavin metabolism: 4, 0
- Glycine, serine and threonine metabolism: 4, 0
- Glutamate Metabolism: 3, 2
- Biotin metabolism: 3, 0
- TCA cycle: 3, 0
- Lipids: 3, 0
- Ascorbate and aldarate metabolism: 3, 0
- Lysine degradation: 3, 0
- Transport, Outer Membrane Porin: 3, 0
- Fatty acid activation: 3, 0
- Fructose and mannose metabolism: 3, 0
- Cholesterol metabolism: 3, 0
- Glutathione metabolism: 3, 0
- Vitamins and Cofactor Biosynthesis: 3, 0
- Valine, leucine and isoleucine degradation: 3, 0
- Raffinose Metabolism: 3, 0
- Amino acids and related molecules: 3, 0
- Butanoate metabolism: 3, 0
- Selenoamino acid metabolism: 3, 0
- Fatty acid biosynthesis: 2, 0
- Lipopolysaccharide Biosynthesis / Recycling: 2, 5
- Gluconeogenesis: 2, 0
- Pyruvate Met: 2, 0
- Vitamin B12 metabolism: 2, 0
- Redox Metabolism: 2, 0
- Sulfur metabolism: 2, 0
- Phenylalanine, tyrosine and tryptophan biosynthesis: 2, 0
- Starch and sucrose metabolism: 2, 0
- Aromatic Compounds Degradation, Toluene Pathway: 2, 0
- Other Amino Acid Metabolism: 2, 0
- Cysteine and methionine metabolism: 2, 0
- UTP/CTP de novo Synthesis: 2, 0
- 4 hydroxyphenylacetate catabolism: 2, 0
- Alternate Carbon, Ascorbate and Aldarate Metabolism: 2, 0
- Amino acid metabolism: Valine, Leucine and Isoleucine biosynthesis: 2, 0
- Cofactor biosynthesis: Thiamine (B1): 2, 0
- Cell wall: 2, 0
- Respiratory chain: 2, 0
- Terpenoid Biosynthesis: 2, 0
- Sugar Metabolism: 2, 0
- Oxidoreduction of electron transfer metabolites: 2, 0
- Aromatic Compound degradation: 2, 0
- Phenylalanine metabolism: 2, 0
- Cofactor biosynthesis: Vitamin B12: 2, 0
- Amino Acid Metabolism: 2, 0
- Pentose and glucuronate interconversions: 2, 0
- UREA CYCLE: 2, 0
- Vitamin B12 and protoheme metabolism: 2, 0
- Folate biosynthesis: 2, 0
- Alternate Carbon and Nitrogen source, Amines and Polyamines Metabolism: 2, 0
- Biomass: 1, 0
- Benzoate degradation: 1, 0
- Aminosugars metabolism: 1, 0
- Coenzymes and prosthetic groups: 1, 0
- IMP Biosynthesis: 1, 0
- 1 2 Propanediol Catabolism: 1, 0
- Pyrimidine metabolism: 1, 0
- Transport, Outer Membrane: 1, 0
- Secondary transporters: 1, 0
- Amino acid metabolism: Cysteine and Methionine metabolism: 1, 0
- Energy Metabolism: 1, 0
- Methane metabolism: 1, 0
- Glyoxylate and dicarboxylate metabolism: 1, 0
- Fatty acid elongation: 1, 0
- Glyoxylate Biosynthesis: 1, 0
- Metabolism of other amino acids: Selenoamino acid metabolism: 1, 0
- Cofactor Metabolism: 1, 0
- SUCC transport: 1, 0
- Nucleotide sugars metabolism: 1, 0
- Transport, ABC system: 1, 0
- ROS Detoxification: 1, 0

Biomass reaction cgl biomass objective function (ATCC13032): 47.7 ATP + 47.7 H2O + 0.098705 arabino + 0.01039 DNA + 0.05195 RNA c + 0.098705 peptid + 0.10598 mycoli + 0.029092 phosph + 0.54028 protein + 0.002679 soluble-pool + 0.062224 ions => 47.7 H+ + 47.7 ADP + 47.7 Phosphate + Biomass: total